One subsystem of AGORA2 Escherichia coli FRIK1997, a genome-scale metabolic model of Escherichia coli FRIK1997, version 2.01: 15 reactions and 21 genes.

- D-Erythrose 4-phosphate + H2O + NAD+ <=> 4-Phospho-D-erythronate + 2 H+ + NADH in the cytosol. Erythrose 4-phosphate dehydrogenase (EC 1.2.1.72), encoded by (BC48_RS11335 or BC48_RS13465) or (BC48_RS20775 or WP_000218480.1). MetaNetX MNXR1822.
- 4-Phospho-D-erythronate + NAD+ <=> H+ + NADH + 2-Oxo-3-hydroxy-4-phosphobutanoate in the cytosol. Erythronate 4-phosphate (4per) dehydrogenase (EC 1.1.1.290), encoded by 1005480.3.3254_3.peg. MetaNetX MNXR4160.
- L-glutamate + 2-Oxo-3-hydroxy-4-phosphobutanoate <=> 2-Oxoglutarate + O-Phospho-4-hydroxy-L-threonine in the cytosol. O-Phospho-4-hydroxy-L-threonine:2-oxoglutarate aminotransferase (EC 2.6.1.52), encoded by 1005480.3.1168.peg. MetaNetX MNXR32039.
- H2O + O-Phospho-4-hydroxy-L-threonine => 4-Hydroxy-L-threonine + phosphate in the cytosol. 4-Hydroxy-L-threonine synthase (EC 4.2.3.1), encoded by BC48_RS00700 or WP_000781063.1. MetaNetX MNXR239.
- NAD+ + O-Phospho-4-hydroxy-L-threonine <=> 2-Amino-3-oxo-4-phosphonooxybutyrate + H+ + NADH in the cytosol. NAD-dependent threonine 4-phosphate dehydrogenase (EC 1.1.1.262), encoded by 1005480.3.181_6.peg. MetaNetX MNXR85368.
- 2-Amino-3-oxo-4-phosphonooxybutyrate + H+ => 3-Amino-2-oxopropyl phosphate + CO2 in the cytosol. 4-hydroxythreonine-4-phosphate dehydrogenase (EC 1.1.1.262), encoded by WP_000241259.1 or BC48_RS00975. MetaNetX MNXR85587.
- 3-Amino-2-oxopropyl phosphate + 1-deoxy-D-xylulose 5-phosphate => 2 H2O + H+ + Pyridoxine 5-phosphate + phosphate in the cytosol. pyridoxine 5-phosphate synthase (EC 2.6.99.2), encoded by 1005480.3.3496.peg. MetaNetX MNXR8716.
- O2 + Pyridoxine 5-phosphate => Hydrogen peroxide + Pyridoxal 5-phosphate in the cytosol. Pyridoxine 5-Phosphate Oxidase (EC 1.4.3.5), encoded by 1005480.3.2316.peg. MetaNetX MNXR4138.
- H2O + Pyridoxal 5-phosphate => phosphate + Pyridoxal in the cytosol. Pyridoxal 5-Phosphate Phosphatase (EC 3.1.3.74), encoded by 1005480.3.961_16.peg. Rhea 20536; KEGG R00173; MetaNetX MNXR103368.
- ATP + Pyridoxal => ADP + H+ + Pyridoxal 5-phosphate in the cytosol. Pyridoxal Kinase (EC 2.7.1.35), encoded by 1005480.3.2314_11.peg or 1005480.3.3349_11.peg. Rhea 10227; KEGG R00174; MetaNetX MNXR103361.
- NAD+ + Pyridoxine 5-phosphate => H+ + NADH + Pyridoxal 5-phosphate in the cytosol. pyridoxine 5-phosphate oxidase (anaerboic (EC 1.4.3.5), no gene assigned.
- NAD+ + O-Phospho-4-hydroxy-L-threonine <=> 3-Amino-2-oxopropyl phosphate + CO2 + NADH in the cytosol. 4-(phosphonooxy)threonine:NAD oxidoreductase, encoded by WP_000241259.1 or BC48_RS00975.
- ATP + Pyridoxamine => ADP + H+ + Pyridoxamine 5-phosphate in the cytosol. Pyridoxamine Kinase (EC 2.7.1.35), encoded by (BC48_RS12690 or BC48_RS18145) or (WP_000241671.1 or BC48_RS00695). Rhea 25107; KEGG R02493; MetaNetX MNXR103357.
- H2O + O2 + Pyridoxamine 5-phosphate => Hydrogen peroxide + Ammonium + Pyridoxal 5-phosphate in the cytosol. Pyridoxamine 5-Phosphate Oxidase (EC 1.4.3.5), encoded by BC48_RS12700. MetaNetX MNXR84084.
- ATP + Pyridoxine => ADP + H+ + Pyridoxine 5-phosphate in the cytosol. Pyridoxine Kinase (EC 2.7.1.35), encoded by (BC48_RS18145 or BC48_RS12690) or (WP_000241671.1 or BC48_RS00695). Rhea 25111; KEGG R01909; MetaNetX MNXR103362.

Subsystem: Vitamin B6 metabolism